Pathway: Biosynthesis of nucleotide sugars - Bifidobacterium asteroides
KEGG pathway bast01250
Organism: Bifidobacterium asteroides (Prokaryotes > Bacteria > Actinomycetota > Bifidobacterium)
Derived from the reference map by orthology, which does not show that the pathway is active here.
Class: Pathway map

UDP-MurNAc biosynthesis, Fru-6P => UDP-MurNAc (module M00995, complete in this genome):
1. D-Fructose 6-phosphate => D-Glucosamine 6-phosphate. L-Glutamine + D-Fructose 6-phosphate <=> L-Glutamate + D-Glucosamine 6-phosphate (R00768, EC 2.6.1.16). Catalysed by glutamine---fructose-6-phosphate transaminase (isomerizing): BAST_1204.
2. D-Glucosamine 6-phosphate => alpha-D-Glucosamine 1-phosphate. alpha-D-Glucosamine 1-phosphate <=> D-Glucosamine 6-phosphate (R02060, EC 5.4.2.10). Catalysed by phosphoglucosamine mutase: BAST_0424.
3. alpha-D-Glucosamine 1-phosphate => N-Acetyl-alpha-D-glucosamine 1-phosphate. Acetyl-CoA + alpha-D-Glucosamine 1-phosphate <=> CoA + N-Acetyl-alpha-D-glucosamine 1-phosphate (R05332, EC 2.3.1.157). Catalysed by bifunctional UDP-N-acetylglucosamine pyrophosphorylase / glucosamine-1-phosphate N-acetyltransferase: BAST_0692.
4. N-Acetyl-alpha-D-glucosamine 1-phosphate => UDP-N-acetyl-alpha-D-glucosamine. UTP + N-Acetyl-alpha-D-glucosamine 1-phosphate <=> Diphosphate + UDP-N-acetyl-alpha-D-glucosamine (R00416, EC 2.7.7.23). Catalysed by bifunctional UDP-N-acetylglucosamine pyrophosphorylase / glucosamine-1-phosphate N-acetyltransferase: BAST_0692.
5. UDP-N-acetyl-alpha-D-glucosamine => UDP-N-acetyl-3-(1-carboxyvinyl)-D-glucosamine. Phosphoenolpyruvate + UDP-N-acetyl-alpha-D-glucosamine <=> UDP-N-acetyl-3-(1-carboxyvinyl)-D-glucosamine + Orthophosphate (R00660, EC 2.5.1.7). Catalysed by UDP-N-acetylglucosamine 1-carboxyvinyltransferase: BAST_0302.
6. UDP-N-acetyl-3-(1-carboxyvinyl)-D-glucosamine => UDP-N-acetylmuramate. UDP-N-acetylmuramate + NAD+ <=> UDP-N-acetyl-3-(1-carboxyvinyl)-D-glucosamine + NADH + H+ (R03191, EC 1.3.1.98). Catalysed by UDP-N-acetylmuramate dehydrogenase: BAST_1379. Alternatively: UDP-N-acetylmuramate + NADP+ <=> UDP-N-acetyl-3-(1-carboxyvinyl)-D-glucosamine + NADPH + H+ (R03192, EC 1.3.1.98). Catalysed by UDP-N-acetylmuramate dehydrogenase: BAST_1379.

UDP-Glc biosynthesis, Glc => UDP-Glc (module M00549, complete in this genome):
1. alpha-D-Glucose => alpha-D-Glucose 6-phosphate. ATP + alpha-D-Glucose <=> ADP + alpha-D-Glucose 6-phosphate (R01786, EC 2.7.1.2). Catalysed by glucokinase: BAST_0110. Alternatively: Polyphosphate + alpha-D-Glucose <=> Polyphosphate + alpha-D-Glucose 6-phosphate (R02189, EC 2.7.1.63). Catalysed by polyphosphate glucokinase: BAST_1073.
2. alpha-D-Glucose 6-phosphate => D-Glucose 1-phosphate. D-Glucose 1-phosphate <=> alpha-D-Glucose 6-phosphate (R00959, EC 5.4.2.2). Catalysed by phosphoglucomutase: BAST_1304.
3. D-Glucose 1-phosphate => UDP-glucose. UTP + D-Glucose 1-phosphate <=> Diphosphate + UDP-glucose (R00289, EC 2.7.7.9). Catalysed by UTP--glucose-1-phosphate uridylyltransferase: BAST_0747.

UDP-Gal biosynthesis, Gal => UDP-Gal (module M00554, complete in this genome):
1. alpha-D-Galactose => alpha-D-Galactose 1-phosphate. ATP + alpha-D-Galactose <=> ADP + alpha-D-Galactose 1-phosphate (R01092, EC 2.7.1.6). Catalysed by galactokinase: BAST_0401.
2. alpha-D-Galactose 1-phosphate => UDP-alpha-D-galactose. UDP-glucose + alpha-D-Galactose 1-phosphate <=> D-Glucose 1-phosphate + UDP-alpha-D-galactose (R00955, EC 2.7.7.12). Catalysed by UDPglucose--hexose-1-phosphate uridylyltransferase: BAST_0400.

UDP-Galf biosynthesis, UDP-Glc => UDP-Galf (module M01004, complete in this genome):
1. UDP-glucose <=> UDP-alpha-D-galactose (R00291, EC 5.1.3.2). Catalysed by UDP-glucose 4-epimerase: BAST_1262.
2. UDP-alpha-D-galactose <=> UDP-alpha-D-galactofuranose (R00505, EC 5.4.99.9). Catalysed by UDP-galactopyranose mutase: BAST_1533.

GDP-Man biosynthesis, Fru-6P => GDP-Man (module M01000, partly present):
1. D-Fructose 6-phosphate <=> D-Mannose 6-phosphate. D-Mannose 6-phosphate <=> D-Fructose 6-phosphate (R00772, EC 5.3.1.8). Catalysed by mannose-6-phosphate isomerase: BAST_1273.
2. D-Mannose 6-phosphate => D-Mannose 1-phosphate. Reaction R01818. No gene is listed for this step.
3. D-Mannose 1-phosphate => GDP-mannose. GTP + D-Mannose 1-phosphate <=> Diphosphate + GDP-mannose (R00885, EC 2.7.7.13). Catalysed by mannose-1-phosphate guanylyltransferase: BAST_0359.

Further reactions:
* dTDP-glucose => dTDP-4-oxo-6-deoxy-D-glucose. dTDP-glucose <=> dTDP-4-oxo-6-deoxy-D-glucose + H2O (R06513, EC 4.2.1.46). Catalysed by dTDP-glucose 4,6-dehydratase: BAST_0271.
* alpha-D-Glucose 6-phosphate <=> D-Fructose 6-phosphate (R13199, EC 5.3.1.9). Catalysed by glucose-6-phosphate isomerase: BAST_0360.
* UDP-L-arabinose <=> UDP-L-arabinofuranose (R09009, EC 5.4.99.9). Catalysed by UDP-galactopyranose mutase: BAST_1533.
* D-Fructose => D-Fructose 6-phosphate. ATP + D-Fructose <=> ADP + D-Fructose 6-phosphate (R00760, EC 2.7.1.4). Catalysed by fructokinase: BAST_0551.

Modules complete in this genome:
* UDP-Glc biosynthesis, Glc => UDP-Glc (M00549)
* UDP-Gal biosynthesis, Gal => UDP-Gal (M00554)
* UDP-GlcNAc biosynthesis, prokaryotes, Fru-6P => UDP-GlcNAc (M00909)
* UDP-MurNAc biosynthesis, Fru-6P => UDP-MurNAc (M00995)
* UDP-Galf biosynthesis, UDP-Glc => UDP-Galf (M01004)
